superpathway of phenylalanine and tyrosine biosynthesis in Arabidopsis thaliana
Subsystem of ARA (lmarmiesse/TIMViz), a genome-scale metabolic model of Arabidopsis thaliana. It holds 4 reactions and 16 genes.

- chorismate => prephenate in the cytosol. CHORISMATEMUT-RXN (EC 5.4.99.5), encoded by GQT-1515 or GQT-1180 or GQT-210 or CM1 or CM2 or CM3 or GQT-1515 or GQT-1180 or GQT-210 or CM1 or CM2 or CM3.
- prephenate + L-glutamate => L-arogenate + 2-oxoglutarate in the cytosol. PREPHENATE-TRANSAMINE-RXN (EC 2.6.1.79), encoded by AAT or AAT.
- L-arogenate + NADP+ => L-tyrosine + NADPH + CO2 in the cytosol. RXN-5682 (EC 1.3.1.78), encoded by AT1G15710 or AT5G34930.
- H+ + L-arogenate => L-phenylalanine + H2O + CO2 in the cytosol. CARBOXYCYCLOHEXADIENYL-DEHYDRATASE-RXN (EC 4.2.1.91), encoded by GQT-181 or ADT6 or ADT4 or PD1 or ADT2 or ADT1 or ADT5.

Genes: AAT, AT1G15710, AT5G34930, GQT-181, ADT6, ADT4, PD1, ADT2, ADT1, ADT5, GQT-1515, GQT-1180, GQT-210, CM1, CM2, CM3